Reactions with no subsystem in Saccharomyces cerevisiae S288C (part 6 of 103)
Subsystem of RBA model of TFA model of The Consensus Genome-Scale Metabolic Model of Yeast (SchubertP/DeleteriousGenes), a genome-scale metabolic model of Saccharomyces cerevisiae S288C. It holds 8844 reactions and 1384 genes.

- 1000 flux forward coupling for R_AMID2 → 1000 ∆rG' forward coupling for R_AMID2 + simultaneous use for R_AMID2 in the cytoplasm. forward use variable for AMID2, no gene assigned.
- 1000 flux reverse coupling for R_AMID5 → 1000 ∆rG' reverse coupling for R_AMID5 + simultaneous use for R_AMID5 in the cytoplasm. reverse use variable for AMID5, no gene assigned.
- ∆rG' for R_AMID5 + ∆rG' reverse coupling for R_AMID5 ⇌ ∆rG' forward coupling for R_AMID5 in the cytoplasm. transformed Gibbs energy of reaction for AMID5, no gene assigned.
- 1000 flux forward coupling for R_AMID5 → 1000 ∆rG' forward coupling for R_AMID5 + simultaneous use for R_AMID5 in the cytoplasm. forward use variable for AMID5, no gene assigned.
- 1000 flux forward coupling for R_AMPDA → 1000 ∆rG' forward coupling for R_AMPDA in the cytoplasm. forward use variable for AMPDA, no gene assigned.
- ∆rG' for R_AMPDA ⇌ ∆rG' forward coupling for R_AMPDA in the cytoplasm. transformed Gibbs energy of reaction for AMPDA, no gene assigned.
- 1000 flux forward coupling for R_AMPt6 → 1000 ∆rG' forward coupling for R_AMPt6 in the cytoplasm. forward use variable for AMPt6, no gene assigned.
- 1000 flux reverse coupling for R_AMPtn → 1000 ∆rG' reverse coupling for R_AMPtn + simultaneous use for R_AMPtn in the cytoplasm. reverse use variable for AMPtn, no gene assigned.
- ∆rG' for R_AMPtn + ∆rG' reverse coupling for R_AMPtn ⇌ ∆rG' forward coupling for R_AMPtn in the cytoplasm. transformed Gibbs energy of reaction for AMPtn, no gene assigned.
- 1000 flux forward coupling for R_AMPtn → 1000 ∆rG' forward coupling for R_AMPtn + simultaneous use for R_AMPtn in the cytoplasm. forward use variable for AMPtn, no gene assigned.
- 1000 flux forward coupling for R_ANPRT → 1000 ∆rG' forward coupling for R_ANPRT in the cytoplasm. forward use variable for ANPRT, no gene assigned.
- ∆rG' for R_ANPRT ⇌ ∆rG' forward coupling for R_ANPRT in the cytoplasm. transformed Gibbs energy of reaction for ANPRT, no gene assigned.
- 1000 flux forward coupling for R_ANS → 1000 ∆rG' forward coupling for R_ANS in the cytoplasm. forward use variable for ANS, no gene assigned.
- ∆rG' for R_ANS ⇌ ∆rG' forward coupling for R_ANS in the cytoplasm. transformed Gibbs energy of reaction for ANS, no gene assigned.
- 1000 flux forward coupling for R_AOBUTDs → 1000 ∆rG' forward coupling for R_AOBUTDs in the cytoplasm. forward use variable for AOBUTDs, no gene assigned.
- ∆rG' for R_AOBUTDs ⇌ ∆rG' forward coupling for R_AOBUTDs in the cytoplasm. transformed Gibbs energy of reaction for AOBUTDs, no gene assigned.
- 1000 flux forward coupling for R_ARAB1D1 → 1000 ∆rG' forward coupling for R_ARAB1D1 in the cytoplasm. forward use variable for ARAB1D1, no gene assigned.
- ∆rG' for R_ARAB1D1 ⇌ ∆rG' forward coupling for R_ARAB1D1 in the cytoplasm. transformed Gibbs energy of reaction for ARAB1D1, no gene assigned.
- 1000 flux forward coupling for R_ARAB1D2 → 1000 ∆rG' forward coupling for R_ARAB1D2 in the cytoplasm. forward use variable for ARAB1D2, no gene assigned.
- ∆rG' for R_ARAB1D2 ⇌ ∆rG' forward coupling for R_ARAB1D2 in the cytoplasm. transformed Gibbs energy of reaction for ARAB1D2, no gene assigned.
- 1000 flux forward coupling for R_ARABR → 1000 ∆rG' forward coupling for R_ARABR in the cytoplasm. forward use variable for ARABR, no gene assigned.
- ∆rG' for R_ARABR ⇌ ∆rG' forward coupling for R_ARABR in the cytoplasm. transformed Gibbs energy of reaction for ARABR, no gene assigned.
- 1000 flux reverse coupling for R_ARAB_Dt → 1000 ∆rG' reverse coupling for R_ARAB_Dt + simultaneous use for R_ARAB_Dt in the cytoplasm. reverse use variable for ARAB_Dt, no gene assigned.
- ∆rG' for R_ARAB_Dt + ∆rG' reverse coupling for R_ARAB_Dt ⇌ ∆rG' forward coupling for R_ARAB_Dt in the cytoplasm. transformed Gibbs energy of reaction for ARAB_Dt, no gene assigned.
- 1000 flux forward coupling for R_ARAB_Dt → 1000 ∆rG' forward coupling for R_ARAB_Dt + simultaneous use for R_ARAB_Dt in the cytoplasm. forward use variable for ARAB_Dt, no gene assigned.
- 1000 flux reverse coupling for R_ARAB_Lt → 1000 ∆rG' reverse coupling for R_ARAB_Lt + simultaneous use for R_ARAB_Lt in the cytoplasm. reverse use variable for ARAB_Lt, no gene assigned.
- ∆rG' for R_ARAB_Lt + ∆rG' reverse coupling for R_ARAB_Lt ⇌ ∆rG' forward coupling for R_ARAB_Lt in the cytoplasm. transformed Gibbs energy of reaction for ARAB_Lt, no gene assigned.
- 1000 flux forward coupling for R_ARAB_Lt → 1000 ∆rG' forward coupling for R_ARAB_Lt + simultaneous use for R_ARAB_Lt in the cytoplasm. forward use variable for ARAB_Lt, no gene assigned.
- 1000 flux reverse coupling for R_ARGKr → 1000 ∆rG' reverse coupling for R_ARGKr + simultaneous use for R_ARGKr in the cytoplasm. reverse use variable for ARGKr, no gene assigned.
- ∆rG' for R_ARGKr + ∆rG' reverse coupling for R_ARGKr ⇌ ∆rG' forward coupling for R_ARGKr in the cytoplasm. transformed Gibbs energy of reaction for ARGKr, no gene assigned.
- 1000 flux forward coupling for R_ARGKr → 1000 ∆rG' forward coupling for R_ARGKr + simultaneous use for R_ARGKr in the cytoplasm. forward use variable for ARGKr, no gene assigned.
- 1000 flux forward coupling for R_ARGN → 1000 ∆rG' forward coupling for R_ARGN in the cytoplasm. forward use variable for ARGN, no gene assigned.
- ∆rG' for R_ARGN ⇌ ∆rG' forward coupling for R_ARGN in the cytoplasm. transformed Gibbs energy of reaction for ARGN, no gene assigned.
- 1000 flux forward coupling for R_ARGPt6 → 1000 ∆rG' forward coupling for R_ARGPt6 in the cytoplasm. forward use variable for ARGPt6, no gene assigned.
- 1000 flux forward coupling for R_ARGt2m → 1000 ∆rG' forward coupling for R_ARGt2m in the cytoplasm. forward use variable for ARGt2m, no gene assigned.
- ∆rG' for R_ARGt2m ⇌ ∆rG' forward coupling for R_ARGt2m in the cytoplasm. transformed Gibbs energy of reaction for ARGt2m, no gene assigned.
- 1000 flux forward coupling for R_ARGt2r → 1000 ∆rG' forward coupling for R_ARGt2r in the cytoplasm. forward use variable for ARGt2r, no gene assigned.
- 1000 flux forward coupling for R_ARGt6 → 1000 ∆rG' forward coupling for R_ARGt6 in the cytoplasm. forward use variable for ARGt6, no gene assigned.
- ∆rG' for R_ARGt6 ⇌ ∆rG' forward coupling for R_ARGt6 in the cytoplasm. transformed Gibbs energy of reaction for ARGt6, no gene assigned.
- 1000 flux forward coupling for R_ASAD → 1000 ∆rG' forward coupling for R_ASAD in the cytoplasm. forward use variable for ASAD, no gene assigned.
- ∆rG' for R_ASAD ⇌ ∆rG' forward coupling for R_ASAD in the cytoplasm. transformed Gibbs energy of reaction for ASAD, no gene assigned.
- 1000 flux forward coupling for R_ASNN → 1000 ∆rG' forward coupling for R_ASNN in the cytoplasm. forward use variable for ASNN, no gene assigned.
- ∆rG' for R_ASNN ⇌ ∆rG' forward coupling for R_ASNN in the cytoplasm. transformed Gibbs energy of reaction for ASNN, no gene assigned.
- 1000 flux forward coupling for R_ASNNe → 1000 ∆rG' forward coupling for R_ASNNe in the cytoplasm. forward use variable for ASNNe, no gene assigned.
- ∆rG' for R_ASNNe ⇌ ∆rG' forward coupling for R_ASNNe in the cytoplasm. transformed Gibbs energy of reaction for ASNNe, no gene assigned.
- 1000 flux forward coupling for R_ASNS1 → 1000 ∆rG' forward coupling for R_ASNS1 in the cytoplasm. forward use variable for ASNS1, no gene assigned.
- ∆rG' for R_ASNS1 ⇌ ∆rG' forward coupling for R_ASNS1 in the cytoplasm. transformed Gibbs energy of reaction for ASNS1, no gene assigned.
- 1000 flux forward coupling for R_ASNt2r → 1000 ∆rG' forward coupling for R_ASNt2r in the cytoplasm. forward use variable for ASNt2r, no gene assigned.
- ∆rG' for R_ASNt2r ⇌ ∆rG' forward coupling for R_ASNt2r in the cytoplasm. transformed Gibbs energy of reaction for ASNt2r, no gene assigned.
- 1000 flux forward coupling for R_ASNt6 → 1000 ∆rG' forward coupling for R_ASNt6 in the cytoplasm. forward use variable for ASNt6, no gene assigned.
- ∆rG' for R_ASNt6 ⇌ ∆rG' forward coupling for R_ASNt6 in the cytoplasm. transformed Gibbs energy of reaction for ASNt6, no gene assigned.
- 1000 flux forward coupling for R_ASNt7 → 1000 ∆rG' forward coupling for R_ASNt7 in the cytoplasm. forward use variable for ASNt7, no gene assigned.
- ∆rG' for R_ASNt7 ⇌ ∆rG' forward coupling for R_ASNt7 in the cytoplasm. transformed Gibbs energy of reaction for ASNt7, no gene assigned.
- 1000 flux forward coupling for R_ASNtm → 1000 ∆rG' forward coupling for R_ASNtm in the cytoplasm. forward use variable for ASNtm, no gene assigned.
- ∆rG' for R_ASNtm ⇌ ∆rG' forward coupling for R_ASNtm in the cytoplasm. transformed Gibbs energy of reaction for ASNtm, no gene assigned.
- 1000 flux forward coupling for R_ASPCT → 1000 ∆rG' forward coupling for R_ASPCT in the cytoplasm. forward use variable for ASPCT, no gene assigned.
- ∆rG' for R_ASPCT ⇌ ∆rG' forward coupling for R_ASPCT in the cytoplasm. transformed Gibbs energy of reaction for ASPCT, no gene assigned.
- 1000 flux forward coupling for R_ASPGLU2m → 1000 ∆rG' forward coupling for R_ASPGLU2m in the cytoplasm. forward use variable for ASPGLU2m, no gene assigned.
- ∆rG' for R_ASPGLU2m ⇌ ∆rG' forward coupling for R_ASPGLU2m in the cytoplasm. transformed Gibbs energy of reaction for ASPGLU2m, no gene assigned.
- 1000 flux reverse coupling for R_ASPGLUtp → 1000 ∆rG' reverse coupling for R_ASPGLUtp + simultaneous use for R_ASPGLUtp in the cytoplasm. reverse use variable for ASPGLUtp, no gene assigned.
- ∆rG' for R_ASPGLUtp + ∆rG' reverse coupling for R_ASPGLUtp ⇌ ∆rG' forward coupling for R_ASPGLUtp in the cytoplasm. transformed Gibbs energy of reaction for ASPGLUtp, no gene assigned.
- 1000 flux forward coupling for R_ASPGLUtp → 1000 ∆rG' forward coupling for R_ASPGLUtp + simultaneous use for R_ASPGLUtp in the cytoplasm. forward use variable for ASPGLUtp, no gene assigned.
- 1000 flux forward coupling for R_ASPK → 1000 ∆rG' forward coupling for R_ASPK in the cytoplasm. forward use variable for ASPK, no gene assigned.
- ∆rG' for R_ASPK ⇌ ∆rG' forward coupling for R_ASPK in the cytoplasm. transformed Gibbs energy of reaction for ASPK, no gene assigned.
- 1000 flux reverse coupling for R_ASPTA → 1000 ∆rG' reverse coupling for R_ASPTA + simultaneous use for R_ASPTA in the cytoplasm. reverse use variable for ASPTA, no gene assigned.
- ∆rG' for R_ASPTA + ∆rG' reverse coupling for R_ASPTA ⇌ ∆rG' forward coupling for R_ASPTA in the cytoplasm. transformed Gibbs energy of reaction for ASPTA, no gene assigned.
- 1000 flux forward coupling for R_ASPTA → 1000 ∆rG' forward coupling for R_ASPTA + simultaneous use for R_ASPTA in the cytoplasm. forward use variable for ASPTA, no gene assigned.
- 1000 flux forward coupling for R_ASPTAm → 1000 ∆rG' forward coupling for R_ASPTAm in the cytoplasm. forward use variable for ASPTAm, no gene assigned.
- ∆rG' for R_ASPTAm ⇌ ∆rG' forward coupling for R_ASPTAm in the cytoplasm. transformed Gibbs energy of reaction for ASPTAm, no gene assigned.
- 1000 flux reverse coupling for R_ASPTAp → 1000 ∆rG' reverse coupling for R_ASPTAp + simultaneous use for R_ASPTAp in the cytoplasm. reverse use variable for ASPTAp, no gene assigned.
- ∆rG' for R_ASPTAp + ∆rG' reverse coupling for R_ASPTAp ⇌ ∆rG' forward coupling for R_ASPTAp in the cytoplasm. transformed Gibbs energy of reaction for ASPTAp, no gene assigned.
- 1000 flux forward coupling for R_ASPTAp → 1000 ∆rG' forward coupling for R_ASPTAp + simultaneous use for R_ASPTAp in the cytoplasm. forward use variable for ASPTAp, no gene assigned.
- 1000 flux forward coupling for R_ASPt2r → 1000 ∆rG' forward coupling for R_ASPt2r in the cytoplasm. forward use variable for ASPt2r, no gene assigned.
- ∆rG' for R_ASPt2r ⇌ ∆rG' forward coupling for R_ASPt2r in the cytoplasm. transformed Gibbs energy of reaction for ASPt2r, no gene assigned.
- 1000 flux forward coupling for R_ASPt7 → 1000 ∆rG' forward coupling for R_ASPt7 in the cytoplasm. forward use variable for ASPt7, no gene assigned.
- 1000 flux reverse coupling for R_ATHRDHr → 1000 ∆rG' reverse coupling for R_ATHRDHr + simultaneous use for R_ATHRDHr in the cytoplasm. reverse use variable for ATHRDHr, no gene assigned.
- ∆rG' for R_ATHRDHr + ∆rG' reverse coupling for R_ATHRDHr ⇌ ∆rG' forward coupling for R_ATHRDHr in the cytoplasm. transformed Gibbs energy of reaction for ATHRDHr, no gene assigned.
- 1000 flux forward coupling for R_ATHRDHr → 1000 ∆rG' forward coupling for R_ATHRDHr + simultaneous use for R_ATHRDHr in the cytoplasm. forward use variable for ATHRDHr, no gene assigned.
- 1000 flux forward coupling for R_ATP2tp_H → 1000 ∆rG' forward coupling for R_ATP2tp_H in the cytoplasm. forward use variable for ATP2tp_H, no gene assigned.
- ∆rG' for R_ATP2tp_H ⇌ ∆rG' forward coupling for R_ATP2tp_H in the cytoplasm. transformed Gibbs energy of reaction for ATP2tp_H, no gene assigned.
- 1000 flux forward coupling for R_ATPHs → 1000 ∆rG' forward coupling for R_ATPHs in the cytoplasm. forward use variable for ATPHs, no gene assigned.
- ∆rG' for R_ATPHs ⇌ ∆rG' forward coupling for R_ATPHs in the cytoplasm. transformed Gibbs energy of reaction for ATPHs, no gene assigned.
- 1000 flux forward coupling for R_ATPM → 1000 ∆rG' forward coupling for R_ATPM in the cytoplasm. forward use variable for ATPM, no gene assigned.
- ∆rG' for R_ATPM ⇌ ∆rG' forward coupling for R_ATPM in the cytoplasm. transformed Gibbs energy of reaction for ATPM, no gene assigned.
- 1000 flux forward coupling for R_ATPS → 1000 ∆rG' forward coupling for R_ATPS in the cytoplasm. forward use variable for ATPS, no gene assigned.
- ∆rG' for R_ATPS ⇌ ∆rG' forward coupling for R_ATPS in the cytoplasm. transformed Gibbs energy of reaction for ATPS, no gene assigned.
- 1000 flux reverse coupling for R_ATPS3m → 1000 ∆rG' reverse coupling for R_ATPS3m + simultaneous use for R_ATPS3m in the cytoplasm. reverse use variable for ATPS3m, no gene assigned.
- ∆rG' for R_ATPS3m + ∆rG' reverse coupling for R_ATPS3m ⇌ ∆rG' forward coupling for R_ATPS3m in the cytoplasm. transformed Gibbs energy of reaction for ATPS3m, no gene assigned.
- 1000 flux forward coupling for R_ATPS3m → 1000 ∆rG' forward coupling for R_ATPS3m + simultaneous use for R_ATPS3m in the cytoplasm. forward use variable for ATPS3m, no gene assigned.
- 1000 flux reverse coupling for R_ATPtm → 1000 ∆rG' reverse coupling for R_ATPtm + simultaneous use for R_ATPtm in the cytoplasm. reverse use variable for ATPtm, no gene assigned.
- ∆rG' for R_ATPtm + ∆rG' reverse coupling for R_ATPtm ⇌ ∆rG' forward coupling for R_ATPtm in the cytoplasm. transformed Gibbs energy of reaction for ATPtm, no gene assigned.
- 1000 flux forward coupling for R_ATPtm → 1000 ∆rG' forward coupling for R_ATPtm + simultaneous use for R_ATPtm in the cytoplasm. forward use variable for ATPtm, no gene assigned.
- 1000 flux reverse coupling for R_ATPtn → 1000 ∆rG' reverse coupling for R_ATPtn + simultaneous use for R_ATPtn in the cytoplasm. reverse use variable for ATPtn, no gene assigned.
- ∆rG' for R_ATPtn + ∆rG' reverse coupling for R_ATPtn ⇌ ∆rG' forward coupling for R_ATPtn in the cytoplasm. transformed Gibbs energy of reaction for ATPtn, no gene assigned.
- 1000 flux forward coupling for R_ATPtn → 1000 ∆rG' forward coupling for R_ATPtn + simultaneous use for R_ATPtn in the cytoplasm. forward use variable for ATPtn, no gene assigned.
- 1000 flux forward coupling for R_ATPtp_H → 1000 ∆rG' forward coupling for R_ATPtp_H in the cytoplasm. forward use variable for ATPtp_H, no gene assigned.
- ∆rG' for R_ATPtp_H ⇌ ∆rG' forward coupling for R_ATPtp_H in the cytoplasm. transformed Gibbs energy of reaction for ATPtp_H, no gene assigned.
- 1000 flux forward coupling for R_BACCL → 1000 ∆rG' forward coupling for R_BACCL in the cytoplasm. forward use variable for BACCL, no gene assigned.
- ∆rG' for R_BACCL ⇌ ∆rG' forward coupling for R_BACCL in the cytoplasm. transformed Gibbs energy of reaction for BACCL, no gene assigned.
- 1000 flux reverse coupling for R_BTDD_RR → 1000 ∆rG' reverse coupling for R_BTDD_RR + simultaneous use for R_BTDD_RR in the cytoplasm. reverse use variable for BTDD_RR, no gene assigned.
- ∆rG' for R_BTDD_RR + ∆rG' reverse coupling for R_BTDD_RR ⇌ ∆rG' forward coupling for R_BTDD_RR in the cytoplasm. transformed Gibbs energy of reaction for BTDD_RR, no gene assigned.
- 1000 flux forward coupling for R_BTDD_RR → 1000 ∆rG' forward coupling for R_BTDD_RR + simultaneous use for R_BTDD_RR in the cytoplasm. forward use variable for BTDD_RR, no gene assigned.
- 1000 flux reverse coupling for R_BTDt_RR → 1000 ∆rG' reverse coupling for R_BTDt_RR + simultaneous use for R_BTDt_RR in the cytoplasm. reverse use variable for BTDt_RR, no gene assigned.
- ∆rG' for R_BTDt_RR + ∆rG' reverse coupling for R_BTDt_RR ⇌ ∆rG' forward coupling for R_BTDt_RR in the cytoplasm. transformed Gibbs energy of reaction for BTDt_RR, no gene assigned.
- 1000 flux forward coupling for R_BTDt_RR → 1000 ∆rG' forward coupling for R_BTDt_RR + simultaneous use for R_BTDt_RR in the cytoplasm. forward use variable for BTDt_RR, no gene assigned.
- 1000 flux forward coupling for R_BTNt2i → 1000 ∆rG' forward coupling for R_BTNt2i in the cytoplasm. forward use variable for BTNt2i, no gene assigned.
- 1000 flux reverse coupling for R_BUTt → 1000 ∆rG' reverse coupling for R_BUTt + simultaneous use for R_BUTt in the cytoplasm. reverse use variable for BUTt, no gene assigned.
- ∆rG' for R_BUTt + ∆rG' reverse coupling for R_BUTt ⇌ ∆rG' forward coupling for R_BUTt in the cytoplasm. transformed Gibbs energy of reaction for BUTt, no gene assigned.
- 1000 flux forward coupling for R_BUTt → 1000 ∆rG' forward coupling for R_BUTt + simultaneous use for R_BUTt in the cytoplasm. forward use variable for BUTt, no gene assigned.
- 1000 flux reverse coupling for R_BZALDH → 1000 ∆rG' reverse coupling for R_BZALDH + simultaneous use for R_BZALDH in the cytoplasm. reverse use variable for BZALDH, no gene assigned.
- ∆rG' for R_BZALDH + ∆rG' reverse coupling for R_BZALDH ⇌ ∆rG' forward coupling for R_BZALDH in the cytoplasm. transformed Gibbs energy of reaction for BZALDH, no gene assigned.
- 1000 flux forward coupling for R_BZALDH → 1000 ∆rG' forward coupling for R_BZALDH + simultaneous use for R_BZALDH in the cytoplasm. forward use variable for BZALDH, no gene assigned.
- 1000 flux forward coupling for R_C14STR → 1000 ∆rG' forward coupling for R_C14STR in the cytoplasm. forward use variable for C14STR, no gene assigned.
- ∆rG' for R_C14STR ⇌ ∆rG' forward coupling for R_C14STR in the cytoplasm. transformed Gibbs energy of reaction for C14STR, no gene assigned.
- 1000 flux forward coupling for R_C24STRer → 1000 ∆rG' forward coupling for R_C24STRer in the cytoplasm. forward use variable for C24STRer, no gene assigned.
- ∆rG' for R_C24STRer ⇌ ∆rG' forward coupling for R_C24STRer in the cytoplasm. transformed Gibbs energy of reaction for C24STRer, no gene assigned.
- 1000 flux forward coupling for R_C8STI → 1000 ∆rG' forward coupling for R_C8STI in the cytoplasm. forward use variable for C8STI, no gene assigned.
- ∆rG' for R_C8STI ⇌ ∆rG' forward coupling for R_C8STI in the cytoplasm. transformed Gibbs energy of reaction for C8STI, no gene assigned.
- 1000 flux forward coupling for R_CAT → 1000 ∆rG' forward coupling for R_CAT in the cytoplasm. forward use variable for CAT, no gene assigned.
- ∆rG' for R_CAT ⇌ ∆rG' forward coupling for R_CAT in the cytoplasm. transformed Gibbs energy of reaction for CAT, no gene assigned.
- 1000 flux forward coupling for R_CATp → 1000 ∆rG' forward coupling for R_CATp in the cytoplasm. forward use variable for CATp, no gene assigned.
- ∆rG' for R_CATp ⇌ ∆rG' forward coupling for R_CATp in the cytoplasm. transformed Gibbs energy of reaction for CATp, no gene assigned.
- 1000 flux forward coupling for R_CBPS → 1000 ∆rG' forward coupling for R_CBPS in the cytoplasm. forward use variable for CBPS, no gene assigned.
- ∆rG' for R_CBPS ⇌ ∆rG' forward coupling for R_CBPS in the cytoplasm. transformed Gibbs energy of reaction for CBPS, no gene assigned.
- 1000 flux forward coupling for R_CDPPH → 1000 ∆rG' forward coupling for R_CDPPH in the cytoplasm. forward use variable for CDPPH, no gene assigned.
- ∆rG' for R_CDPPH ⇌ ∆rG' forward coupling for R_CDPPH in the cytoplasm. transformed Gibbs energy of reaction for CDPPH, no gene assigned.
- 1000 flux reverse coupling for R_CDPtn → 1000 ∆rG' reverse coupling for R_CDPtn + simultaneous use for R_CDPtn in the cytoplasm. reverse use variable for CDPtn, no gene assigned.
- ∆rG' for R_CDPtn + ∆rG' reverse coupling for R_CDPtn ⇌ ∆rG' forward coupling for R_CDPtn in the cytoplasm. transformed Gibbs energy of reaction for CDPtn, no gene assigned.
- 1000 flux forward coupling for R_CDPtn → 1000 ∆rG' forward coupling for R_CDPtn + simultaneous use for R_CDPtn in the cytoplasm. forward use variable for CDPtn, no gene assigned.
- 1000 flux forward coupling for R_CHLPCTD → 1000 ∆rG' forward coupling for R_CHLPCTD in the cytoplasm. forward use variable for CHLPCTD, no gene assigned.
- ∆rG' for R_CHLPCTD ⇌ ∆rG' forward coupling for R_CHLPCTD in the cytoplasm. transformed Gibbs energy of reaction for CHLPCTD, no gene assigned.
- 1000 flux forward coupling for R_CHLSTI → 1000 ∆rG' forward coupling for R_CHLSTI in the cytoplasm. forward use variable for CHLSTI, no gene assigned.
- ∆rG' for R_CHLSTI ⇌ ∆rG' forward coupling for R_CHLSTI in the cytoplasm. transformed Gibbs energy of reaction for CHLSTI, no gene assigned.
- 1000 flux forward coupling for R_CHLt2 → 1000 ∆rG' forward coupling for R_CHLt2 in the cytoplasm. forward use variable for CHLt2, no gene assigned.
- ∆rG' for R_CHLt2 ⇌ ∆rG' forward coupling for R_CHLt2 in the cytoplasm. transformed Gibbs energy of reaction for CHLt2, no gene assigned.
- 1000 flux forward coupling for R_CHOLK → 1000 ∆rG' forward coupling for R_CHOLK in the cytoplasm. forward use variable for CHOLK, no gene assigned.
- ∆rG' for R_CHOLK ⇌ ∆rG' forward coupling for R_CHOLK in the cytoplasm. transformed Gibbs energy of reaction for CHOLK, no gene assigned.
- 1000 flux reverse coupling for R_CHOLPtr → 1000 ∆rG' reverse coupling for R_CHOLPtr + simultaneous use for R_CHOLPtr in the cytoplasm. reverse use variable for CHOLPtr, no gene assigned.
- ∆rG' for R_CHOLPtr + ∆rG' reverse coupling for R_CHOLPtr ⇌ ∆rG' forward coupling for R_CHOLPtr in the cytoplasm. transformed Gibbs energy of reaction for CHOLPtr, no gene assigned.
- 1000 flux forward coupling for R_CHOLPtr → 1000 ∆rG' forward coupling for R_CHOLPtr + simultaneous use for R_CHOLPtr in the cytoplasm. forward use variable for CHOLPtr, no gene assigned.
- 1000 flux reverse coupling for R_CHOLtu → 1000 ∆rG' reverse coupling for R_CHOLtu + simultaneous use for R_CHOLtu in the cytoplasm. reverse use variable for CHOLtu, no gene assigned.
- ∆rG' for R_CHOLtu + ∆rG' reverse coupling for R_CHOLtu ⇌ ∆rG' forward coupling for R_CHOLtu in the cytoplasm. transformed Gibbs energy of reaction for CHOLtu, no gene assigned.
- 1000 flux forward coupling for R_CHOLtu → 1000 ∆rG' forward coupling for R_CHOLtu + simultaneous use for R_CHOLtu in the cytoplasm. forward use variable for CHOLtu, no gene assigned.
- 1000 flux forward coupling for R_CHORM → 1000 ∆rG' forward coupling for R_CHORM in the cytoplasm. forward use variable for CHORM, no gene assigned.
- ∆rG' for R_CHORM ⇌ ∆rG' forward coupling for R_CHORM in the cytoplasm. transformed Gibbs energy of reaction for CHORM, no gene assigned.
- 1000 flux forward coupling for R_CHORS → 1000 ∆rG' forward coupling for R_CHORS in the cytoplasm. forward use variable for CHORS, no gene assigned.
- ∆rG' for R_CHORS ⇌ ∆rG' forward coupling for R_CHORS in the cytoplasm. transformed Gibbs energy of reaction for CHORS, no gene assigned.
- 1000 flux forward coupling for R_CHRPL → 1000 ∆rG' forward coupling for R_CHRPL in the cytoplasm. forward use variable for CHRPL, no gene assigned.
- ∆rG' for R_CHRPL ⇌ ∆rG' forward coupling for R_CHRPL in the cytoplasm. transformed Gibbs energy of reaction for CHRPL, no gene assigned.
- 1000 flux forward coupling for R_CITRt2r → 1000 ∆rG' forward coupling for R_CITRt2r in the cytoplasm. forward use variable for CITRt2r, no gene assigned.
- 1000 flux reverse coupling for R_CITtam → 1000 ∆rG' reverse coupling for R_CITtam + simultaneous use for R_CITtam in the cytoplasm. reverse use variable for CITtam, no gene assigned.
- ∆rG' for R_CITtam + ∆rG' reverse coupling for R_CITtam ⇌ ∆rG' forward coupling for R_CITtam in the cytoplasm. transformed Gibbs energy of reaction for CITtam, no gene assigned.
- 1000 flux forward coupling for R_CITtam → 1000 ∆rG' forward coupling for R_CITtam + simultaneous use for R_CITtam in the cytoplasm. forward use variable for CITtam, no gene assigned.
- 1000 flux reverse coupling for R_CITtap → 1000 ∆rG' reverse coupling for R_CITtap + simultaneous use for R_CITtap in the cytoplasm. reverse use variable for CITtap, no gene assigned.
- ∆rG' for R_CITtap + ∆rG' reverse coupling for R_CITtap ⇌ ∆rG' forward coupling for R_CITtap in the cytoplasm. transformed Gibbs energy of reaction for CITtap, no gene assigned.
- 1000 flux forward coupling for R_CITtap → 1000 ∆rG' forward coupling for R_CITtap + simultaneous use for R_CITtap in the cytoplasm. forward use variable for CITtap, no gene assigned.
- 1000 flux reverse coupling for R_CITtbm → 1000 ∆rG' reverse coupling for R_CITtbm + simultaneous use for R_CITtbm in the cytoplasm. reverse use variable for CITtbm, no gene assigned.
- ∆rG' for R_CITtbm + ∆rG' reverse coupling for R_CITtbm ⇌ ∆rG' forward coupling for R_CITtbm in the cytoplasm. transformed Gibbs energy of reaction for CITtbm, no gene assigned.
- 1000 flux forward coupling for R_CITtbm → 1000 ∆rG' forward coupling for R_CITtbm + simultaneous use for R_CITtbm in the cytoplasm. forward use variable for CITtbm, no gene assigned.
- 1000 flux reverse coupling for R_CITtcm → 1000 ∆rG' reverse coupling for R_CITtcm + simultaneous use for R_CITtcm in the cytoplasm. reverse use variable for CITtcm, no gene assigned.
- ∆rG' for R_CITtcm + ∆rG' reverse coupling for R_CITtcm ⇌ ∆rG' forward coupling for R_CITtcm in the cytoplasm. transformed Gibbs energy of reaction for CITtcm, no gene assigned.
- 1000 flux forward coupling for R_CITtcm → 1000 ∆rG' forward coupling for R_CITtcm + simultaneous use for R_CITtcm in the cytoplasm. forward use variable for CITtcm, no gene assigned.
- 1000 flux reverse coupling for R_CITtcp → 1000 ∆rG' reverse coupling for R_CITtcp + simultaneous use for R_CITtcp in the cytoplasm. reverse use variable for CITtcp, no gene assigned.
- ∆rG' for R_CITtcp + ∆rG' reverse coupling for R_CITtcp ⇌ ∆rG' forward coupling for R_CITtcp in the cytoplasm. transformed Gibbs energy of reaction for CITtcp, no gene assigned.
- 1000 flux forward coupling for R_CITtcp → 1000 ∆rG' forward coupling for R_CITtcp + simultaneous use for R_CITtcp in the cytoplasm. forward use variable for CITtcp, no gene assigned.
- 1000 flux forward coupling for R_CMPN → 1000 ∆rG' forward coupling for R_CMPN in the cytoplasm. forward use variable for CMPN, no gene assigned.
- ∆rG' for R_CMPN ⇌ ∆rG' forward coupling for R_CMPN in the cytoplasm. transformed Gibbs energy of reaction for CMPN, no gene assigned.
- 1000 flux forward coupling for R_CMPt6 → 1000 ∆rG' forward coupling for R_CMPt6 in the cytoplasm. forward use variable for CMPt6, no gene assigned.
- 1000 flux reverse coupling for R_CO2t → 1000 ∆rG' reverse coupling for R_CO2t + simultaneous use for R_CO2t in the cytoplasm. reverse use variable for CO2t, no gene assigned.
- ∆rG' for R_CO2t + ∆rG' reverse coupling for R_CO2t ⇌ ∆rG' forward coupling for R_CO2t in the cytoplasm. transformed Gibbs energy of reaction for CO2t, no gene assigned.
- 1000 flux forward coupling for R_CO2t → 1000 ∆rG' forward coupling for R_CO2t + simultaneous use for R_CO2t in the cytoplasm. forward use variable for CO2t, no gene assigned.
- 1000 flux reverse coupling for R_CO2ter → 1000 ∆rG' reverse coupling for R_CO2ter + simultaneous use for R_CO2ter in the cytoplasm. reverse use variable for CO2ter, no gene assigned.
- ∆rG' for R_CO2ter + ∆rG' reverse coupling for R_CO2ter ⇌ ∆rG' forward coupling for R_CO2ter in the cytoplasm. transformed Gibbs energy of reaction for CO2ter, no gene assigned.
- 1000 flux forward coupling for R_CO2ter → 1000 ∆rG' forward coupling for R_CO2ter + simultaneous use for R_CO2ter in the cytoplasm. forward use variable for CO2ter, no gene assigned.
- 1000 flux reverse coupling for R_CO2tm → 1000 ∆rG' reverse coupling for R_CO2tm + simultaneous use for R_CO2tm in the cytoplasm. reverse use variable for CO2tm, no gene assigned.
- ∆rG' for R_CO2tm + ∆rG' reverse coupling for R_CO2tm ⇌ ∆rG' forward coupling for R_CO2tm in the cytoplasm. transformed Gibbs energy of reaction for CO2tm, no gene assigned.
- 1000 flux forward coupling for R_CO2tm → 1000 ∆rG' forward coupling for R_CO2tm + simultaneous use for R_CO2tm in the cytoplasm. forward use variable for CO2tm, no gene assigned.
- 1000 flux reverse coupling for R_CO2tn → 1000 ∆rG' reverse coupling for R_CO2tn + simultaneous use for R_CO2tn in the cytoplasm. reverse use variable for CO2tn, no gene assigned.
- ∆rG' for R_CO2tn + ∆rG' reverse coupling for R_CO2tn ⇌ ∆rG' forward coupling for R_CO2tn in the cytoplasm. transformed Gibbs energy of reaction for CO2tn, no gene assigned.
- 1000 flux forward coupling for R_CO2tn → 1000 ∆rG' forward coupling for R_CO2tn + simultaneous use for R_CO2tn in the cytoplasm. forward use variable for CO2tn, no gene assigned.
- 1000 flux reverse coupling for R_CO2tp → 1000 ∆rG' reverse coupling for R_CO2tp + simultaneous use for R_CO2tp in the cytoplasm. reverse use variable for CO2tp, no gene assigned.
- ∆rG' for R_CO2tp + ∆rG' reverse coupling for R_CO2tp ⇌ ∆rG' forward coupling for R_CO2tp in the cytoplasm. transformed Gibbs energy of reaction for CO2tp, no gene assigned.
- 1000 flux forward coupling for R_CO2tp → 1000 ∆rG' forward coupling for R_CO2tp + simultaneous use for R_CO2tp in the cytoplasm. forward use variable for CO2tp, no gene assigned.
- 1000 flux forward coupling for R_COAtim → 1000 ∆rG' forward coupling for R_COAtim in the cytoplasm. forward use variable for COAtim, no gene assigned.
- ∆rG' for R_COAtim ⇌ ∆rG' forward coupling for R_COAtim in the cytoplasm. transformed Gibbs energy of reaction for COAtim, no gene assigned.
- 1000 flux reverse coupling for R_COAtn → 1000 ∆rG' reverse coupling for R_COAtn + simultaneous use for R_COAtn in the cytoplasm. reverse use variable for COAtn, no gene assigned.
- ∆rG' for R_COAtn + ∆rG' reverse coupling for R_COAtn ⇌ ∆rG' forward coupling for R_COAtn in the cytoplasm. transformed Gibbs energy of reaction for COAtn, no gene assigned.
- 1000 flux forward coupling for R_COAtn → 1000 ∆rG' forward coupling for R_COAtn + simultaneous use for R_COAtn in the cytoplasm. forward use variable for COAtn, no gene assigned.
- 1000 flux reverse coupling for R_COAtp → 1000 ∆rG' reverse coupling for R_COAtp + simultaneous use for R_COAtp in the cytoplasm. reverse use variable for COAtp, no gene assigned.
- ∆rG' for R_COAtp + ∆rG' reverse coupling for R_COAtp ⇌ ∆rG' forward coupling for R_COAtp in the cytoplasm. transformed Gibbs energy of reaction for COAtp, no gene assigned.
- 1000 flux forward coupling for R_COAtp → 1000 ∆rG' forward coupling for R_COAtp + simultaneous use for R_COAtp in the cytoplasm. forward use variable for COAtp, no gene assigned.
- 1000 flux reverse coupling for R_COAtr → 1000 ∆rG' reverse coupling for R_COAtr + simultaneous use for R_COAtr in the cytoplasm. reverse use variable for COAtr, no gene assigned.
- ∆rG' for R_COAtr + ∆rG' reverse coupling for R_COAtr ⇌ ∆rG' forward coupling for R_COAtr in the cytoplasm. transformed Gibbs energy of reaction for COAtr, no gene assigned.
- 1000 flux forward coupling for R_COAtr → 1000 ∆rG' forward coupling for R_COAtr + simultaneous use for R_COAtr in the cytoplasm. forward use variable for COAtr, no gene assigned.
- 1000 flux forward coupling for R_CRNCARtm → 1000 ∆rG' forward coupling for R_CRNCARtm in the cytoplasm. forward use variable for CRNCARtm, no gene assigned.
- ∆rG' for R_CRNCARtm ⇌ ∆rG' forward coupling for R_CRNCARtm in the cytoplasm. transformed Gibbs energy of reaction for CRNCARtm, no gene assigned.
- 1000 flux forward coupling for R_CRNCARtp → 1000 ∆rG' forward coupling for R_CRNCARtp in the cytoplasm. forward use variable for CRNCARtp, no gene assigned.
- ∆rG' for R_CRNCARtp ⇌ ∆rG' forward coupling for R_CRNCARtp in the cytoplasm. transformed Gibbs energy of reaction for CRNCARtp, no gene assigned.
- 1000 flux reverse coupling for R_CRNt → 1000 ∆rG' reverse coupling for R_CRNt + simultaneous use for R_CRNt in the cytoplasm. reverse use variable for CRNt, no gene assigned.
- ∆rG' for R_CRNt + ∆rG' reverse coupling for R_CRNt ⇌ ∆rG' forward coupling for R_CRNt in the cytoplasm. transformed Gibbs energy of reaction for CRNt, no gene assigned.
- 1000 flux forward coupling for R_CRNt → 1000 ∆rG' forward coupling for R_CRNt + simultaneous use for R_CRNt in the cytoplasm. forward use variable for CRNt, no gene assigned.
- 1000 flux forward coupling for R_CRNtim → 1000 ∆rG' forward coupling for R_CRNtim in the cytoplasm. forward use variable for CRNtim, no gene assigned.
- ∆rG' for R_CRNtim ⇌ ∆rG' forward coupling for R_CRNtim in the cytoplasm. transformed Gibbs energy of reaction for CRNtim, no gene assigned.
- 1000 flux forward coupling for R_CRNtp → 1000 ∆rG' forward coupling for R_CRNtp in the cytoplasm. forward use variable for CRNtp, no gene assigned.
- ∆rG' for R_CRNtp ⇌ ∆rG' forward coupling for R_CRNtp in the cytoplasm. transformed Gibbs energy of reaction for CRNtp, no gene assigned.
- 1000 flux forward coupling for R_CSNATm → 1000 ∆rG' forward coupling for R_CSNATm in the cytoplasm. forward use variable for CSNATm, no gene assigned.
- ∆rG' for R_CSNATm ⇌ ∆rG' forward coupling for R_CSNATm in the cytoplasm. transformed Gibbs energy of reaction for CSNATm, no gene assigned.
- 1000 flux forward coupling for R_CSNATp → 1000 ∆rG' forward coupling for R_CSNATp in the cytoplasm. forward use variable for CSNATp, no gene assigned.
- ∆rG' for R_CSNATp ⇌ ∆rG' forward coupling for R_CSNATp in the cytoplasm. transformed Gibbs energy of reaction for CSNATp, no gene assigned.
- 1000 flux forward coupling for R_CSNATr → 1000 ∆rG' forward coupling for R_CSNATr in the cytoplasm. forward use variable for CSNATr, no gene assigned.
- ∆rG' for R_CSNATr ⇌ ∆rG' forward coupling for R_CSNATr in the cytoplasm. transformed Gibbs energy of reaction for CSNATr, no gene assigned.
- 1000 flux forward coupling for R_CSND → 1000 ∆rG' forward coupling for R_CSND in the cytoplasm. forward use variable for CSND, no gene assigned.
- ∆rG' for R_CSND ⇌ ∆rG' forward coupling for R_CSND in the cytoplasm. transformed Gibbs energy of reaction for CSND, no gene assigned.
- 1000 flux forward coupling for R_CSNt2 → 1000 ∆rG' forward coupling for R_CSNt2 in the cytoplasm. forward use variable for CSNt2, no gene assigned.
- 1000 flux forward coupling for R_CSm → 1000 ∆rG' forward coupling for R_CSm in the cytoplasm. forward use variable for CSm, no gene assigned.
- ∆rG' for R_CSm ⇌ ∆rG' forward coupling for R_CSm in the cytoplasm. transformed Gibbs energy of reaction for CSm, no gene assigned.
- 1000 flux forward coupling for R_CSp → 1000 ∆rG' forward coupling for R_CSp in the cytoplasm. forward use variable for CSp, no gene assigned.
- ∆rG' for R_CSp ⇌ ∆rG' forward coupling for R_CSp in the cytoplasm. transformed Gibbs energy of reaction for CSp, no gene assigned.
- 1000 flux forward coupling for R_CTPS1 → 1000 ∆rG' forward coupling for R_CTPS1 in the cytoplasm. forward use variable for CTPS1, no gene assigned.
- ∆rG' for R_CTPS1 ⇌ ∆rG' forward coupling for R_CTPS1 in the cytoplasm. transformed Gibbs energy of reaction for CTPS1, no gene assigned.
- 1000 flux forward coupling for R_CTPS2 → 1000 ∆rG' forward coupling for R_CTPS2 in the cytoplasm. forward use variable for CTPS2, no gene assigned.
- ∆rG' for R_CTPS2 ⇌ ∆rG' forward coupling for R_CTPS2 in the cytoplasm. transformed Gibbs energy of reaction for CTPS2, no gene assigned.
- 1000 flux forward coupling for R_CTPtm → 1000 ∆rG' forward coupling for R_CTPtm in the cytoplasm. forward use variable for CTPtm, no gene assigned.
- ∆rG' for R_CTPtm ⇌ ∆rG' forward coupling for R_CTPtm in the cytoplasm. transformed Gibbs energy of reaction for CTPtm, no gene assigned.
- 1000 flux forward coupling for R_CYSS → 1000 ∆rG' forward coupling for R_CYSS in the cytoplasm. forward use variable for CYSS, no gene assigned.
- ∆rG' for R_CYSS ⇌ ∆rG' forward coupling for R_CYSS in the cytoplasm. transformed Gibbs energy of reaction for CYSS, no gene assigned.
- 1000 flux reverse coupling for R_CYSS_m → 1000 ∆rG' reverse coupling for R_CYSS_m + simultaneous use for R_CYSS_m in the cytoplasm. reverse use variable for CYSS_m, no gene assigned.
- ∆rG' for R_CYSS_m + ∆rG' reverse coupling for R_CYSS_m ⇌ ∆rG' forward coupling for R_CYSS_m in the cytoplasm. transformed Gibbs energy of reaction for CYSS_m, no gene assigned.
- 1000 flux forward coupling for R_CYSS_m → 1000 ∆rG' forward coupling for R_CYSS_m + simultaneous use for R_CYSS_m in the cytoplasm. forward use variable for CYSS_m, no gene assigned.
- 1000 flux forward coupling for R_CYSTGL → 1000 ∆rG' forward coupling for R_CYSTGL in the cytoplasm. forward use variable for CYSTGL, no gene assigned.
- ∆rG' for R_CYSTGL ⇌ ∆rG' forward coupling for R_CYSTGL in the cytoplasm. transformed Gibbs energy of reaction for CYSTGL, no gene assigned.
- 1000 flux forward coupling for R_CYSTL → 1000 ∆rG' forward coupling for R_CYSTL in the cytoplasm. forward use variable for CYSTL, no gene assigned.
- ∆rG' for R_CYSTL ⇌ ∆rG' forward coupling for R_CYSTL in the cytoplasm. transformed Gibbs energy of reaction for CYSTL, no gene assigned.